Methionine Metabolism in an organism or community that the file does not name
Subsystem of SRR9275264.asm1 (Gibbons-Lab/2021_microbiome_course_data), a genome-scale metabolic model of an organism or community that the file does not name. It holds 28 reactions and 19 genes.
The model file names no subsystems; reactions are grouped by the subsystem or pathway that their identifiers have in BiGG, VMH, KEGG or MetaCyc, so a group may be only a fragment of its pathway.

1. Acireductone dioxygenase (ARD_1), EC 1.13.11.54
   1,2-Dihydroxy-5-(methylthio)pent-1-en-3-one + O2 → 4-Methylthio-2-oxobutanoate + Formate + H+  (cytosol)

2. Methionine transaminase (ARAT), EC 2.6.1.5, 2.6.1.57
   4-Methylthio-2-oxobutanoate + L-Glutamate ⇌ 2-Oxoglutarate + H+ + L-Methionine  (cytosol)
   Genes: k141_14_80

3. Methionine adenosyltransferase (METAT), EC 2.5.1.6
   ATP + H2O + L-Methionine → S-Adenosyl-L-methionine + Phosphate + Diphosphate  (cytosol)
   Genes: k141_22_5

4. Cytosine 5 methyltransferase (CYTOM), EC 2.1.1.37
   S-Adenosyl-L-methionine + Cytosine ⇌ 5-Methylcytosine + S-Adenosyl-L-homocysteine + H+  (cytosol)
   Genes: k141_21_3

5. S-adenosylhomocysteine nucleosidase (AHCYSNS), EC 3.2.2.9
   S-Adenosyl-L-homocysteine + H2O → Adenine + S-Ribosyl-L-homocysteine  (cytosol)
   Genes: k141_34_250 or k141_37_190

6. S-ribosylhomocysteine cleavage enzyme (RHCCE), EC 4.4.1.21
   S-Ribosyl-L-homocysteine → 4,5-dihydroxy-2,3-pentanedione + L-Homocysteine  (cytosol)
   Genes: k141_37_195

7. Adenosylhomocysteinase (AHCi), EC 3.3.1.1
   S-Adenosyl-L-homocysteine + H2O ⇌ Adenosine + L-Homocysteine  (cytosol)
   Genes: k141_37_156

8. Cystathionine beta synthase (CYSTS), EC 4.2.1.22
   L-Homocysteine + L-Serine → L-Cystathionine + H2O  (cytosol)
   Genes: k141_37_199

9. Cystathionine g lyase (CYSTGL), EC 4.4.1.1
   L-Cystathionine + H2O → 2-Oxobutanoate + L-Cysteine + Ammonium  (cytosol)
   Genes: k141_18_49 or k141_37_198

10. Metb1 (rev) (METB1), EC 2.5.1.48
   O Acetyl L homoserine + L-Cysteine ⇌ Acetate + L-Cystathionine + H+  (cytosol)
   Genes: k141_18_49 or k141_37_198

11. HCYSS2
   Acetate + H+ + L-Homocysteine + Sulfite + Oxidized thioredoxin → O Acetyl L homoserine + Reduced thioredoxin + Thiosulfate  (cytosol)
   Genes: k141_46_32

12. O acetylhomoserine  thiol  lyase (AHSERL), EC 2.5.1.49
   O Acetyl L homoserine + Methanethiol → Acetate + H+ + L-Methionine  (cytosol)
   Genes: k141_46_32

13. Methionine g lyase (METGL), EC 4.4.1.11
   H2O + L-Methionine → 2-Oxobutanoate + Methanethiol + Ammonium  (cytosol)
   Genes: k141_37_198 or k141_46_32

14. MS_1
   L-Homocysteine + 5 Methyltetrahydropteroyltri L glutamate C25H36N8O12 ⇌ Tetrahydropteroyltri L glutamate C24H34N8O12 + L-Methionine  (cytosol)
   Genes: k141_37_75

15. O acetylhomoserine  thiol  lyase (AHSERL2), EC 2.5.1.49
   O Acetyl L homoserine + Hydrogen sulfide → Acetate + H+ + L-Homocysteine  (cytosol)
   Genes: k141_37_198 or k141_46_32

16. Homocysteine S-methyltransferase (HCYSMT), EC 2.1.1.10
   S-Adenosyl-L-methionine + L-Homocysteine → S-Adenosyl-L-homocysteine + H+ + L-Methionine  (cytosol)
   Genes: k141_51_136

17. Homocysteine Methyltransferase (HCYSMT2), EC 2.1.1.10
   L-Homocysteine + S-Methyl-L-methionine → H+ + 2 L-Methionine  (cytosol)

18. Methionine synthase (METS), EC 2.1.1.13
   5-Methyltetrahydrofolate + L-Homocysteine → H+ + L-Methionine + 5,6,7,8-Tetrahydrofolate  (cytosol)
   Genes: k141_29_188

19. 5 methyltetrahydropteroyltriglutamate homocysteine S methyltransferase (MHPGLUT), EC 2.1.1.14
   L-Homocysteine + 5 Methyltetrahydropteroyltri L glutamate C25H36N8O12 → Tetrahydropteroyltri L glutamate C24H34N8O12 + L-Methionine  (cytosol)
   Genes: k141_29_188

20. O succinylhomoserine lyase  H2S (SHSL2), EC 2.5.1.-, 2.5.1.48
   Hydrogen sulfide + O-Succinyl-L-homoserine ⇌ L-Homocysteine + Succinate + H+  (cytosol)
   Genes: k141_37_198

21. O-succinylhomoserine lyase (H2S) (SHSL2r), EC 2.5.1.-, 2.5.1.48
   Hydrogen sulfide + O-Succinyl-L-homoserine ⇌ H+ + L-Homocysteine + Succinate  (cytosol)
   Genes: k141_37_198 or k141_46_32

22. L-methionine-S-oxide reductase (METSOXR1), EC 1.8.4.13, 1.8.4.14
   L-Methionine Sulfoxide + Reduced thioredoxin → H2O + L-Methionine + Oxidized thioredoxin  (cytosol)
   Genes: k141_14_20

23. L-methionine-R-sulfoxide reductase (METSOXR2), EC 1.8.4.14
   L-methionine-R-sulfoxide + Reduced thioredoxin → H2O + L-Methionine + Oxidized thioredoxin  (cytosol)
   Genes: k141_14_20

24. Cystathionine b-lyase (CYSTL), EC 4.4.1.8
   L-Cystathionine + H2O → L-Homocysteine + Ammonium + Pyruvate  (cytosol)
   Genes: k141_18_49 or k141_29_172 or k141_37_198 or k141_44_23 or k141_7_46

25. O-succinylhomoserine lyase (L-cysteine) (SHSL1), EC 2.5.1.48
   L-Cysteine + O-Succinyl-L-homoserine → L-Cystathionine + H+ + Succinate  (cytosol)
   Genes: k141_18_49 or k141_37_198 or k141_46_32

26. Homoserine O trans acetylase (HSERTA), EC 2.3.1.31
   Acetyl-CoA + L-Homoserine → O Acetyl L homoserine + CoA  (cytosol)
   Genes: k141_34_198 or k141_46_32

27. Homoserine O-succinyltransferase (HSST), EC 2.3.1.46
   L-Homoserine + Succinyl-CoA → CoA + O-Succinyl-L-homoserine  (cytosol)
   Genes: k141_34_198

28. O succinylhomoserine lyase  elimination   reversible (SHSL4r), EC 2.5.1.48, 4.2.99.9
   H2O + O-Succinyl-L-homoserine → 2-Oxobutanoate + H+ + Ammonium + Succinate  (cytosol)
   Genes: k141_37_198